AGORA2 Staphylococcus aureus subsp aureus M809: Ubiquinone and other terpenoid-quinone biosynthesis
Organism: Staphylococcus aureus subsp aureus M809
24 reactions and 11 genes.

- 4-hydroxybenzoate + all-trans-Octaprenyl diphosphate -> 3-Octaprenyl-4-hydroxybenzoate + Diphosphate in the cytosol. Hydroxybenzoate octaprenyltransferase (EC 2.5.1.39), no gene assigned.
- 3-Octaprenyl-4-hydroxybenzoate + proton -> 2-Octaprenylphenol + Carbon dioxide in the cytosol. Octaprenyl-hydroxybenzoate decarboxylase (EC 4.1.1.-), no gene assigned.
- 2-Octaprenylphenol + 2 ATP + 3 Water + Nicotinamide adenine dinucleotide -> 2-Octaprenyl-6-hydroxyphenol + 2 ADP + 3 proton + Nicotinamide adenine dinucleotide - reduced + 2 hydrogenphosphate in the cytosol. 2-Octaprenylphenol hydroxylase (anaerobic), no gene assigned.
- 2-Octaprenyl-6-hydroxyphenol + S-Adenosyl-L-methionine -> 2-Octaprenyl-6-methoxyphenol + S-Adenosyl-L-homocysteine + proton in the cytosol. 2-octaprenyl-6-hydroxyphenol methylase (EC 2.1.1.222, 2.1.1.64), no gene assigned.
- 2-Octaprenyl-6-methoxyphenol + 2 ATP + 3 Water + Nicotinamide adenine dinucleotide -> 2-Octaprenyl-6-methoxy-1,4-benzoquinol + 2 ADP + 3 proton + Nicotinamide adenine dinucleotide - reduced + 2 hydrogenphosphate in the cytosol. 2-octaprenyl-6-methoxyphenol hydroxylase (anaerobic) (EC 1.14.13.-), no gene assigned.
- 2-Octaprenyl-6-methoxy-1,4-benzoquinol + S-Adenosyl-L-methionine -> 2-Octaprenyl-3-methyl-6-methoxy- 1,4-benzoquinol + S-Adenosyl-L-homocysteine + proton in the cytosol. 2-Octaprenyl-6-methoxy-benzoquinol methylase (EC 2.1.1.201), no gene assigned.
- 2-Octaprenyl-3-methyl-6-methoxy- 1,4-benzoquinol + 2 ATP + 3 Water + Nicotinamide adenine dinucleotide -> 2-Octaprenyl-3-methyl-5-hydroxy-6-methoxy-1,4-benzoquinol + 2 ADP + 3 proton + Nicotinamide adenine dinucleotide - reduced + 2 hydrogenphosphate in the cytosol. 2-Octaprenyl-3-methyl-6-methoxy-1,4-benzoquinol hydroxylase (anaerobic) (EC 1.14.13.-), no gene assigned.
- 2-Octaprenyl-3-methyl-5-hydroxy-6-methoxy-1,4-benzoquinol + S-Adenosyl-L-methionine -> S-Adenosyl-L-homocysteine + proton + Ubiquinol-8 in the cytosol. 3-Dimethylubiquinonol 3-methyltransferase (EC 2.1.1.64), no gene assigned.
- S-Adenosyl-L-homocysteine + Menaquinol 7 + Nicotinamide adenine dinucleotide phosphate -> 2-Demethylmenaquinone 7 + S-Adenosyl-L-methionine + Nicotinamide adenine dinucleotide phosphate - reduced in the cytosol. S-adenosylmethione,2-demthylmenaquinone methyltransferase (menaquinone 7), no gene assigned.
- 2-Demethylmenaquinone 7 + Carbon dioxide + Nicotinamide adenine dinucleotide - reduced + Diphosphate -> 1,4-Dihydroxy-2-naphthoate + all-trans-Heptaprenyl diphosphate + Nicotinamide adenine dinucleotide in the cytosol. 1,4-dihydroxy-2-naphthoate polyprenyltransferase (EC 2.5.1.74), no gene assigned.
- 1,4-Dihydroxy-2-naphthoate + all-trans-Octaprenyl diphosphate -> 2-Demethylmenaquinone 8 + Carbon dioxide + proton + Diphosphate in the cytosol. 1,4-dihydroxy-2-naphthoate octaprenyltransferase, encoded by 585157.3.629.peg.
- 2-Demethylmenaquinone 8 + S-Adenosyl-L-methionine <-> S-Adenosyl-L-homocysteine + proton + Menaquinone 8 in the cytosol. S-adenosylmethione:2-demthylmenaquinone methyltransferase (menaquinone 8), encoded by 585157.3.910.peg or 585157.3.2674.peg.
- 1,4-Dihydroxy-2-naphthoate + proton + all-trans-Octaprenyl diphosphate -> 2-Demethylmenaquinol 8 + Carbon dioxide + Diphosphate in the cytosol. 1,4-dihydroxy-2-naphthoate octaprenyltransferase (EC 2.5.1.74), no gene assigned.
- 2-Demethylmenaquinol 8 + S-Adenosyl-L-methionine -> S-Adenosyl-L-homocysteine + proton + Menaquinol 8 in the cytosol. S-adenosylmethione:2-demthylmenaquinole methyltransferase (menaquinone 8) (EC 2.1.1.163), no gene assigned.
- 2-Oxoglutarate + proton + Isochorismate <-> 2-Succinyl-6-hydroxy-2,4-cyclohexadiene-1-carboxylate + Carbon dioxide + Pyruvate in the cytosol. 2 succinyl 6 hydroxy 2 4 cyclohexadiene 1 carboxylate synthase (EC 4.2.99.20, 2.2.1.9), no gene assigned.
- 2-Succinyl-6-hydroxy-2,4-cyclohexadiene-1-carboxylate -> Water + o-Succinylbenzoate in the cytosol. O-succinylbenzoate-CoA synthase (EC 4.2.1.-), encoded by 585157.3.1516.peg.
- ATP + Coenzyme A + o-Succinylbenzoate -> AMP + Diphosphate + O-Succinylbenzoyl-CoA in the cytosol. o-succinylbenzoate-CoA ligase (EC 6.2.1.26), encoded by 585157.3.1517.peg.
- proton + O-Succinylbenzoyl-CoA -> 1,4-Dihydroxy-2-naphthoyl-CoA + Water in the cytosol. 1,4-dihydroxy-2-naphthoyl-CoA synthase, encoded by SAZG_RS08615.
- 1,4-Dihydroxy-2-naphthoyl-CoA + Water -> Coenzyme A + 1,4-Dihydroxy-2-naphthoate + proton in the cytosol. 1,4-dihydroxy-2-naphthoyl-CoA hydrolase, encoded by 585157.3.226.peg.
- O-Succinylbenzoyl-CoA -> Coenzyme A + 1,4-Dihydroxy-2-naphthoate in the cytosol. naphthoate synthase (EC 4.1.3.36), encoded by 585157.3.633.peg.
- 4-hydroxybenzoate + Pyruvate <-> chorismate in the cytosol. 4-hydroxybenzoate:pyruvate ligase, reversible, no gene assigned.
- chorismate <-> Isochorismate in the cytosol. isochorismate synthase (EC 5.4.99.6), encoded by 585157.3.630.peg.
- 2-Oxoglutarate + proton + Isochorismate -> 2-Succinyl-5-enolpyruvyl-6-hydroxy-3-cyclohexene-1-carboxylate + Carbon dioxide in the cytosol. 2-succinyl-5-enolpyruvyl-6-hydroxy-3-cyclohexene-1-carboxylic-acid synthase (EC 2.2.1.9), encoded by 585157.3.631.peg.
- 2-Succinyl-5-enolpyruvyl-6-hydroxy-3-cyclohexene-1-carboxylate -> 2-Succinyl-6-hydroxy-2,4-cyclohexadiene-1-carboxylate + Pyruvate in the cytosol. 2-succinyl-6-hydroxy-2,4-cyclohexadiene-1-carboxylate synthase (EC 4.2.99.20), encoded by 585157.3.632.peg.

Genes: 585157.3.910.peg, 585157.3.2674.peg, 585157.3.629.peg, SAZG_RS08615, 585157.3.630.peg, 585157.3.226.peg, 585157.3.633.peg, 585157.3.631.peg, 585157.3.632.peg, 585157.3.1517.peg, 585157.3.1516.peg